A KEGG organism pathway
Organism: Rhodococcus sp. PAMC28707 (Prokaryotes > Bacteria > Actinomycetota > Rhodococcus)
Projected from a reference pathway through KEGG orthologs, so not all of it need apply to this organism.
Only part of this genome's gene assignments is listed here.

Genes:
dnaK (E5720_07155): molecular chaperone DnaK [K04043]
groL (E5720_03825): chaperonin GroEL [K04077; EC 5.6.1.7]
groL (E5720_13355): chaperonin GroEL [K04077; EC 5.6.1.7]

Name of this pathway: Integrated stress response (ISR) signaling pathway - Rhodococcus sp. PAMC28707
KEGG pathway rhpc04156
Class: Cellular Processes > Cell growth and death
